Other glycan degradation - Burkholderia thailandensis E444
KEGG pathway btj00511
Organism: Burkholderia thailandensis E444 (Prokaryotes > Bacteria > Betaproteobacteria > Burkholderia)
Projected from a reference pathway through KEGG orthologs, so not all of it need apply to this organism.
Class: Metabolism > Glycan biosynthesis and metabolism

Genes:
  chb (BTJ_2014): chitobiase [K12373; EC 3.2.1.52]
  BTJ_1935: putative beta-mannosidase protein [K01192; EC 3.2.1.25]
